Lactobacillus_coryniformis_subsp_coryniformis_CECT_5711 (opencobra/cobratoolbox): Pyrimidine catabolism
Organism: Loigolactobacillus coryniformis
8 reactions and 8 genes.

1. Cytosine deaminase, EC 3.5.4.1
   Water + proton + cytosine => Ammonium + uracil  (cytosol)
   Genes: g.25201.CDS.9

2. pyrimidine-nucleoside phosphorylase (uracil), EC 2.4.2.2, 2.4.2.3
   hydrogenphosphate + Uridine <=> uracil + alpha-D-Ribose 1-phosphate  (cytosol)
   Genes: g.25201.CDS.1816 or g.25201.CDS.858

3. pyrimidine nucleoside phosphorylase cytosine
   cytosine + alpha-D-Ribose 1-phosphate <=> hydrogenphosphate + Cytidine  (cytosol)
   Genes: g.25201.CDS.1816

4. cytidine deaminase, EC 3.5.4.5
   Water + proton + Cytidine => Ammonium + Uridine  (cytosol)
   Genes: g.25201.CDS.924 or g.25201.CDS.769

5. dCMP deaminase, EC 3.5.4.12
   Water + proton + dCMP <=> Ammonium + dUMP  (cytosol)
   Genes: g.25201.CDS.2022

6. deoxycytidine deaminase, EC 3.5.4.5
   Water + proton + Deoxycytidine => Ammonium + Deoxyuridine  (cytosol)
   Genes: g.25201.CDS.769 or g.25201.CDS.924

7. dUTP diphosphatase, EC 3.6.1.-, 3.6.1.23, 3.6.1.9
   Water + dUTP => proton + Diphosphate + dUMP  (cytosol)
   Genes: g.25201.CDS.1859 or g.25201.CDS.477

8. 5-Methylcytosine aminohydrolase
   Water + proton + 5-Methylcytosine => Ammonium + Thymine  (cytosol)
   Genes: g.25201.CDS.9

Genes: g.25201.CDS.9, g.25201.CDS.924, g.25201.CDS.769, g.25201.CDS.2022, g.25201.CDS.1859, g.25201.CDS.477, g.25201.CDS.1816, g.25201.CDS.858